Purine metabolism - Neisseria meningitidis M01-240149 (serogroup B)
KEGG pathway nmm00230
Organism: Neisseria meningitidis M01-240149 (serogroup B) (Prokaryotes > Bacteria > Betaproteobacteria > Neisseria)
The steps and any description are KEGG's general ones. This genome's genes are matched to them by orthology.
Class: Metabolism > Nucleotide metabolism

De novo purine biosynthesis, PRPP + glutamine => IMP (module M00048, complete in this genome):
1. 5-Phospho-alpha-D-ribose 1-diphosphate + L-Glutamine => 5-Phosphoribosylamine. 5-Phosphoribosylamine + Diphosphate + L-Glutamate <=> L-Glutamine + 5-Phospho-alpha-D-ribose 1-diphosphate + H2O (R01072, EC 2.4.2.14). Catalysed by amidophosphoribosyltransferase: purF (NMBM01240149_1402).
2. 5-Phosphoribosylamine => 5'-Phosphoribosylglycinamide. ATP + 5-Phosphoribosylamine + Glycine <=> ADP + Orthophosphate + 5'-Phosphoribosylglycinamide (R04144, EC 6.3.4.13). Catalysed by phosphoribosylamine---glycine ligase: NMBM01240149_2049.
3. 5'-Phosphoribosylglycinamide => 5'-Phosphoribosyl-N-formylglycinamide. 10-Formyltetrahydrofolate + 5'-Phosphoribosylglycinamide <=> Tetrahydrofolate + 5'-Phosphoribosyl-N-formylglycinamide (R04325, EC 2.1.2.2). Catalysed by phosphoribosylglycinamide formyltransferase 1: purN (NMBM01240149_0615).
4. 5'-Phosphoribosyl-N-formylglycinamide => 2-(Formamido)-N1-(5'-phosphoribosyl)acetamidine. ATP + 5'-Phosphoribosyl-N-formylglycinamide + L-Glutamine + H2O <=> ADP + Orthophosphate + 2-(Formamido)-N1-(5'-phosphoribosyl)acetamidine + L-Glutamate (R04463, EC 6.3.5.3). Catalysed by phosphoribosylformylglycinamidine synthase: purL (NMBM01240149_0191).
5. 2-(Formamido)-N1-(5'-phosphoribosyl)acetamidine => Aminoimidazole ribotide. ATP + 2-(Formamido)-N1-(5'-phosphoribosyl)acetamidine <=> ADP + Orthophosphate + Aminoimidazole ribotide (R04208, EC 6.3.3.1). Catalysed by phosphoribosylformylglycinamidine cyclo-ligase: NMBM01240149_0923.
6. Aminoimidazole ribotide => 5-Carboxyamino-1-(5-phospho-D-ribosyl)imidazole. ATP + Aminoimidazole ribotide + HCO3- <=> ADP + Orthophosphate + 5-Carboxyamino-1-(5-phospho-D-ribosyl)imidazole (R07404, EC 6.3.4.18). Catalysed by 5-(carboxyamino)imidazole ribonucleotide synthase: NMBM01240149_1067.
7. 5-Carboxyamino-1-(5-phospho-D-ribosyl)imidazole <=> 1-(5-Phospho-D-ribosyl)-5-amino-4-imidazolecarboxylate (R07405, EC 5.4.99.18). Catalysed by 5-(carboxyamino)imidazole ribonucleotide mutase: NMBM01240149_0727.
8. 1-(5-Phospho-D-ribosyl)-5-amino-4-imidazolecarboxylate <=> 1-(5'-Phosphoribosyl)-5-amino-4-(N-succinocarboxamide)-imidazole. ATP + 1-(5-Phospho-D-ribosyl)-5-amino-4-imidazolecarboxylate + L-Aspartate <=> ADP + Orthophosphate + 1-(5'-Phosphoribosyl)-5-amino-4-(N-succinocarboxamide)-imidazole (R04591, EC 6.3.2.6). Catalysed by phosphoribosylaminoimidazole-succinocarboxamide synthase: purC (NMBM01240149_1331).
9. 1-(5'-Phosphoribosyl)-5-amino-4-(N-succinocarboxamide)-imidazole <=> 1-(5'-Phosphoribosyl)-5-amino-4-imidazolecarboxamide. 1-(5'-Phosphoribosyl)-5-amino-4-(N-succinocarboxamide)-imidazole <=> Fumarate + 1-(5'-Phosphoribosyl)-5-amino-4-imidazolecarboxamide (R04559, EC 4.3.2.2). Catalysed by adenylosuccinate lyase: purB (NMBM01240149_1802).
10. 1-(5'-Phosphoribosyl)-5-amino-4-imidazolecarboxamide => 1-(5'-Phosphoribosyl)-5-formamido-4-imidazolecarboxamide. 10-Formyltetrahydrofolate + 1-(5'-Phosphoribosyl)-5-amino-4-imidazolecarboxamide <=> Tetrahydrofolate + 1-(5'-Phosphoribosyl)-5-formamido-4-imidazolecarboxamide (R04560, EC 2.1.2.3). Catalysed by phosphoribosylaminoimidazolecarboxamide formyltransferase / IMP cyclohydrolase: purH (NMBM01240149_1106).
11. 1-(5'-Phosphoribosyl)-5-formamido-4-imidazolecarboxamide <=> IMP. IMP + H2O <=> 1-(5'-Phosphoribosyl)-5-formamido-4-imidazolecarboxamide (R01127, EC 3.5.4.10). Catalysed by phosphoribosylaminoimidazolecarboxamide formyltransferase / IMP cyclohydrolase: purH.

Guanine ribonucleotide biosynthesis, IMP => GDP,GTP (module M00050, complete in this genome):
1. IMP => Xanthosine 5'-phosphate. IMP + NAD+ + H2O <=> Xanthosine 5'-phosphate + NADH + H+ (R01130, EC 1.1.1.205). Catalysed by IMP dehydrogenase: guaB (NMBM01240149_0965).
2. Xanthosine 5'-phosphate => GMP. ATP + Xanthosine 5'-phosphate + Ammonia <=> AMP + Diphosphate + GMP (R01230, EC 6.3.5.2). Catalysed by GMP synthase (glutamine-hydrolysing): NMBM01240149_0271. Alternatively: ATP + Xanthosine 5'-phosphate + L-Glutamine + H2O <=> AMP + Diphosphate + GMP + L-Glutamate (R01231, EC 6.3.5.2). Catalysed by GMP synthase (glutamine-hydrolysing): NMBM01240149_0271.
3. GMP <=> GDP. ATP + GMP <=> ADP + GDP (R00332, EC 2.7.4.8). Catalysed by guanylate kinase: gmk (NMBM01240149_0523).
4. GDP <=> GTP. ATP + GDP <=> ADP + GTP (R00330, EC 2.7.4.6). Catalysed by nucleoside-diphosphate kinase: NMBM01240149_0846.

Adenine ribonucleotide biosynthesis, IMP => ADP,ATP (module M00049, complete in this genome):
1. IMP => N6-(1,2-Dicarboxyethyl)-AMP. GTP + IMP + L-Aspartate <=> GDP + Orthophosphate + N6-(1,2-Dicarboxyethyl)-AMP (R01135, EC 6.3.4.4). Catalysed by adenylosuccinate synthase: purA (NMBM01240149_1277).
2. N6-(1,2-Dicarboxyethyl)-AMP => AMP. N6-(1,2-Dicarboxyethyl)-AMP <=> Fumarate + AMP (R01083, EC 4.3.2.2). Catalysed by adenylosuccinate lyase: purB.
3. AMP <=> ADP. ATP + AMP <=> 2 ADP (R00127, EC 2.7.4.3). Catalysed by adenylate kinase: NMBM01240149_1269.
4. ADP <=> ATP. ATP + NDP <=> ADP + Nucleoside triphosphate (R00331, EC 2.7.4.6). Catalysed by nucleoside-diphosphate kinase: NMBM01240149_0846.

Deoxyribonucleotide biosynthesis, ADP/GDP/CDP/UDP => dATP/dGTP/dCTP/dUTP (module M00053, complete in this genome):
1. ADP => dADP. dADP + Thioredoxin disulfide + H2O <=> Thioredoxin + ADP (R02017, EC 1.17.4.1). Catalysed by ribonucleoside-diphosphate reductase alpha chain: NMBM01240149_0860; ribonucleoside-diphosphate reductase beta chain: NMBM01240149_0863.
2. dADP <=> dATP. ATP + dADP <=> ADP + dATP (R01137, EC 2.7.4.6). Catalysed by nucleoside-diphosphate kinase: NMBM01240149_0846.
3. New starting compound: GDP => dGDP. dGDP + Thioredoxin disulfide + H2O <=> GDP + Thioredoxin (R02019, EC 1.17.4.1). Catalysed by ribonucleoside-diphosphate reductase alpha chain: NMBM01240149_0860; ribonucleoside-diphosphate reductase beta chain: NMBM01240149_0863.
4. dGDP <=> dGTP. ATP + dGDP <=> ADP + dGTP (R01857, EC 2.7.4.6). Catalysed by nucleoside-diphosphate kinase: NMBM01240149_0846.
5. New starting compound: CDP => dCDP. dCDP + Thioredoxin disulfide + H2O <=> Thioredoxin + CDP (R02024, EC 1.17.4.1). Catalysed by ribonucleoside-diphosphate reductase alpha chain: NMBM01240149_0860; ribonucleoside-diphosphate reductase beta chain: NMBM01240149_0863.
6. dCDP => dCTP. ATP + dCDP <=> ADP + dCTP (R02326, EC 2.7.4.6). Catalysed by nucleoside-diphosphate kinase: NMBM01240149_0846.
7. New starting compound: UDP => dUDP. dUDP + Thioredoxin disulfide + H2O <=> Thioredoxin + UDP (R02018, EC 1.17.4.1). Catalysed by ribonucleoside-diphosphate reductase alpha chain: NMBM01240149_0860; ribonucleoside-diphosphate reductase beta chain: NMBM01240149_0863.
8. dUDP => dUTP. ATP + dUDP <=> ADP + dUTP (R02331, EC 2.7.4.6). Catalysed by nucleoside-diphosphate kinase: NMBM01240149_0846.

Adenine ribonucleotide degradation, AMP => Urate (module M00958, partly present):
1. AMP => IMP. Reaction R00181. No gene is listed for this step.
2. IMP => Inosine. IMP + H2O <=> Inosine + Orthophosphate (R01126, EC 3.1.3.5). Catalysed by 5'/3'-nucleotidase: surE (NMBM01240149_0685).
3. From the substrate of step 1: AMP => Adenosine. AMP + H2O <=> Adenosine + Orthophosphate (R00183, EC 3.1.3.5). Catalysed by 5'/3'-nucleotidase: surE.
4. Adenosine => Inosine. Adenosine + H2O <=> Inosine + Ammonia (R01560, EC 3.5.4.4). Catalysed by purine-nucleoside/S-methyl-5'-thioadenosine phosphorylase / adenosine deaminase: NMBM01240149_1387.
5. Inosine <=> Hypoxanthine. Inosine + Orthophosphate <=> Hypoxanthine + alpha-D-Ribose 1-phosphate (R01863, EC 2.4.2.1). Catalysed by purine-nucleoside/S-methyl-5'-thioadenosine phosphorylase / adenosine deaminase: NMBM01240149_1387.
6. Hypoxanthine => Xanthine. Reaction R01768 or R01769. No gene is listed for this step.
7. Xanthine => Urate. Reaction R02103 or R02107. No gene is listed for this step.

Guanine ribonucleotide degradation, GMP => Urate (module M00959, partly present):
1. GMP => Guanosine. GMP + H2O <=> Guanosine + Orthophosphate (R01227, EC 3.1.3.5). Catalysed by 5'/3'-nucleotidase: surE.
2. Guanosine <=> Guanine. Guanosine + Orthophosphate <=> Guanine + alpha-D-Ribose 1-phosphate (R02147, EC 2.4.2.1). Catalysed by purine-nucleoside/S-methyl-5'-thioadenosine phosphorylase / adenosine deaminase: NMBM01240149_1387.
3. Guanine => Xanthine. Reaction R01676. No gene is listed for this step.
4. Xanthine => Urate. Reaction R02103 or R02107. No gene is listed for this step.

Further reactions:
- D-Ribose 5-phosphate => 5-Phospho-alpha-D-ribose 1-diphosphate. ATP + D-Ribose 5-phosphate <=> AMP + 5-Phospho-alpha-D-ribose 1-diphosphate (R01049, EC 2.7.6.1). Catalysed by ribose-phosphate pyrophosphokinase: NMBM01240149_1216.
- 1-(5'-Phosphoribosyl)-5-amino-4-imidazolecarboxamide <=> 5-Amino-4-imidazolecarboxyamide. 1-(5'-Phosphoribosyl)-5-amino-4-imidazolecarboxamide + Diphosphate <=> 5-Amino-4-imidazolecarboxyamide + 5-Phospho-alpha-D-ribose 1-diphosphate (R04378, EC 2.4.2.7). Catalysed by adenine phosphoribosyltransferase: apt (NMBM01240149_0522).
- Hypoxanthine => IMP. IMP + Diphosphate <=> Hypoxanthine + 5-Phospho-alpha-D-ribose 1-diphosphate (R01132, EC 2.4.2.8). Catalysed by hypoxanthine phosphoribosyltransferase: NMBM01240149_0135.
- dAMP <=> dADP. ATP + dAMP <=> ADP + dADP (R01547, EC 2.7.4.3). Catalysed by adenylate kinase: NMBM01240149_1269.
- dAMP <=> Deoxyadenosine. dAMP + H2O <=> Deoxyadenosine + Orthophosphate (R02088, EC 3.1.3.5). Catalysed by 5'/3'-nucleotidase: surE.
- AMP <=> Adenine. AMP + Diphosphate <=> Adenine + 5-Phospho-alpha-D-ribose 1-diphosphate (R00190, EC 2.4.2.7). Catalysed by adenine phosphoribosyltransferase: apt.
- Adenosine <=> Adenine. Adenosine + Orthophosphate <=> Adenine + alpha-D-Ribose 1-phosphate (R01561, EC 2.4.2.1). Catalysed by purine-nucleoside/S-methyl-5'-thioadenosine phosphorylase / adenosine deaminase: NMBM01240149_1387.
- Xanthine => Xanthosine 5'-phosphate. Xanthosine 5'-phosphate + Diphosphate <=> Xanthine + 5-Phospho-alpha-D-ribose 1-diphosphate (R02142, EC 2.4.2.8). Catalysed by hypoxanthine phosphoribosyltransferase: NMBM01240149_0135.
- Xanthosine 5'-phosphate => Xanthosine. Xanthosine 5'-phosphate + H2O <=> Xanthosine + Orthophosphate (R02719, EC 3.1.3.5). Catalysed by 5'/3'-nucleotidase: surE.
- P1,P4-Bis(5'-adenosyl)tetraphosphate => ADP. P1,P4-Bis(5'-adenosyl)tetraphosphate + H2O <=> 2 ADP (R00125, EC 3.6.1.41). Catalysed by bis(5'-nucleosyl)-tetraphosphatase (symmetrical): NMBM01240149_1431.
- ATP => 3',5'-Cyclic AMP. ATP <=> 3',5'-Cyclic AMP + Diphosphate (R00089, EC 4.6.1.1). Catalysed by adenylate cyclase: NMBM01240149_1774.
- Guanine => GMP. GMP + Diphosphate <=> Guanine + 5-Phospho-alpha-D-ribose 1-diphosphate (R01229, EC 2.4.2.8). Catalysed by hypoxanthine phosphoribosyltransferase: NMBM01240149_0135.
- dGTP => dGMP. dGTP + H2O <=> dGMP + Diphosphate (R01855, EC 3.6.1.-). Catalysed by XTP/dITP diphosphohydrolase: rdgB (NMBM01240149_1458).
- dGMP <=> Deoxyguanosine. dGMP + H2O <=> Deoxyguanosine + Orthophosphate (R01968, EC 3.1.3.5). Catalysed by 5'/3'-nucleotidase: surE.
- dGMP <=> dGDP. ATP + dGMP <=> ADP + dGDP (R02090, EC 2.7.4.8). Catalysed by guanylate kinase: gmk.
- N6-Succino-2-amino-2'-deoxyadenylate => dZMP. N6-Succino-2-amino-2'-deoxyadenylate <=> dZMP + Fumarate (R12851, EC 4.3.2.2). Catalysed by adenylosuccinate lyase: purB.
- dZMP => dZDP. dZMP + ATP <=> dZDP + ADP (R12852, EC 2.7.4.8). Catalysed by guanylate kinase: gmk.
- dZDP => dZTP. dZDP + ATP <=> dZTP + ADP (R12853, EC 2.7.4.6). Catalysed by nucleoside-diphosphate kinase: NMBM01240149_0846.
- GTP => Guanosine 3'-diphosphate 5'-triphosphate. ATP + GTP <=> AMP + Guanosine 3'-diphosphate 5'-triphosphate (R00429, EC 2.7.6.5). Catalysed by GTP pyrophosphokinase: NMBM01240149_0453; GTP diphosphokinase / guanosine-3',5'-bis(diphosphate) 3'-diphosphatase: NMBM01240149_0525.
- Guanosine 3'-diphosphate 5'-triphosphate <=> Guanosine 3',5'-bis(diphosphate). Guanosine 3'-diphosphate 5'-triphosphate + H2O <=> Guanosine 3',5'-bis(diphosphate) + Orthophosphate (R03409, EC 3.6.1.11, 3.6.1.40). Catalysed by exopolyphosphatase / guanosine-5'-triphosphate,3'-diphosphate pyrophosphatase: NMBM01240149_0698.
- Guanosine 3',5'-bis(diphosphate) <=> GDP. Guanosine 3',5'-bis(diphosphate) + H2O <=> GDP + Diphosphate (R00336, EC 3.1.7.2). Catalysed by GTP diphosphokinase / guanosine-3',5'-bis(diphosphate) 3'-diphosphatase: NMBM01240149_0525.
- GTP => 3',5'-Cyclic GMP. GTP <=> 3',5'-Cyclic GMP + Diphosphate (R00434, EC 4.6.1.1). Catalysed by adenylate cyclase: NMBM01240149_1774.
- IDP <=> ITP. ATP + IDP <=> ADP + ITP (R00722, EC 2.7.4.6). Catalysed by nucleoside-diphosphate kinase: NMBM01240149_0846.
- ITP => IMP. ITP + H2O <=> IMP + Diphosphate (R00720, EC 3.6.1.66). Catalysed by XTP/dITP diphosphohydrolase: rdgB.
- ADP-ribose => D-Ribose 5-phosphate. ADP-ribose + H2O <=> AMP + D-Ribose 5-phosphate (R01054, EC 3.6.1.13, 3.6.1.-). Catalysed by ADP-ribose diphosphatase: NMBM01240149_1052.
- alpha-D-Ribose 1-phosphate <=> D-Ribose 5-phosphate (R01057, EC 5.4.2.2). Catalysed by phosphomannomutase / phosphoglucomutase: NMBM01240149_1299.
- XTP => Xanthosine 5'-phosphate. XTP + H2O <=> Xanthosine 5'-phosphate + Diphosphate (R02720, EC 3.6.1.66). Catalysed by XTP/dITP diphosphohydrolase: rdgB.
- dIDP <=> dITP. ATP + dIDP <=> ADP + dITP (R03530, EC 2.7.4.6). Catalysed by nucleoside-diphosphate kinase: NMBM01240149_0846.
- dITP => 2'-Deoxyinosine 5'-phosphate. dITP + H2O <=> 2'-Deoxyinosine 5'-phosphate + Diphosphate (R03531, EC 3.6.1.66). Catalysed by XTP/dITP diphosphohydrolase: rdgB.
- 3'-AMP => Adenosine. 3'-AMP + H2O <=> Adenosine + Orthophosphate (R01562, EC 3.1.3.6). Catalysed by 5'/3'-nucleotidase: surE.
- Guanosine 3'-phosphate => Guanosine. Guanosine 3'-phosphate + H2O <=> Guanosine + Orthophosphate (R02148, EC 3.1.3.6). Catalysed by 5'/3'-nucleotidase: surE.
- Sulfate => Adenylyl sulfate. ATP + Sulfate <=> Diphosphate + Adenylyl sulfate (R00529, EC 2.7.7.4). Catalysed by sulfate adenylyltransferase subunit 1: NMBM01240149_0976; sulfate adenylyltransferase subunit 2: NMBM01240149_0975.

Modules complete in this genome:
- De novo purine biosynthesis, PRPP + glutamine => IMP (M00048)
- Adenine ribonucleotide biosynthesis, IMP => ADP,ATP (M00049)
- Guanine ribonucleotide biosynthesis, IMP => GDP,GTP (M00050)
- Deoxyribonucleotide biosynthesis, ADP/GDP/CDP/UDP => dATP/dGTP/dCTP/dUTP (M00053)
- PRPP biosynthesis, ribose-5P => PRPP (M00005)
